D-myo-inositol (1,4,5,6)-tetrakisphosphate biosynthesis in an organism or community that the file does not name
Subsystem of Mergem of  translated to metanetx (mergem v1.1.0) (natJimenez/eukaryo_methods), a genome-scale metabolic model of an organism or community that the file does not name. It holds 3 reactions and 2 genes.

1. inositol 1,3,4-triphosphate 6 kinase
   D-myo-inositol (1,3,4)-trisphosphate + ATP -> H+ + D-myo-inositol (1,3,4,6)-tetrakisphosphate + ADP  (cytosol)
   Genes: gp_EGW__ONE____THREE____THREE____NINE____THREE______FOUR____SIX______ONE__

2. inositol 1,3,4,6-tetrakisphosphate 5-kinase
   D-myo-inositol (1,3,4,6)-tetrakisphosphate + ATP -> H+ + D-myo-inositol 1,3,4,5,6-pentakisphosphate + ADP  (cytosol)
   Genes: gp_EGV__NINE____TWO____TWO____FOUR____NINE______FOUR____SIX______ONE__

3. myo-inositol (1,4,5,6)-tetrakisphosphate 3-phosphatase
   D-myo-inositol (1,4,5,6)-tetrakisphosphate + ATP -> H+ + D-myo-inositol 1,3,4,5,6-pentakisphosphate + ADP  (cytosol)
   Genes: gp_EGV__NINE____TWO____TWO____FOUR____NINE______FOUR____SIX______ONE__